Alanine and aspartate metabolism in Escherichia coli EC4436
Subsystem of AGORA2 Escherichia coli EC4436, a genome-scale metabolic model of Escherichia coli EC4436, version 2.01. It holds 14 reactions and 19 genes.

- L-alanine <=> D-alanine in the cytosol. Alanine Racemase (EC 5.1.1.1), encoded by 1005532.3.1563.peg or 1005532.3.4883.peg.
- 2 D-alanine + ATP => ADP + D-Alanyl-D-alanine + H+ + phosphate in the cytosol. D-alanine--D-alanine ligase (EC 6.3.2.4), no gene assigned.
- D-alanine + FAD + H2O => FADH2 + Ammonium + Pyruvate in the cytosol. D-Amino acid dehydrogenase (EC 1.4.99.1), encoded by WP_001266908.1 or ECEC4436_RS17805.
- N-acetyl-L-aspartate(2-) + H2O => Acetate + L-aspartate in the cytosol. N-Acetyl-L-Aspartate Amidohydrolase (EC 3.5.1.15), encoded by ECEC4436_RS14530.
- L-aspartate + ATP + L-citrulline => AMP + N(omega)-(L-Arginino)succinate + H+ + Diphosphate in the cytosol. Argininosuccinate Synthase (EC 6.3.4.5), encoded by 1005532.3.3900_23.peg.
- N(omega)-(L-Arginino)succinate <=> L-arginine + Fumarate in the cytosol. Argininosuccinate Lyase (EC 4.3.2.1), encoded by 1005532.3.1492_25.peg or 1005532.3.4778_26.peg.
- L-aspartate + ATP + L-glutamine + H2O => AMP + L-asparagine + L-glutamate + H+ + Diphosphate in the cytosol. Asparagine Synthase (Glutamine-Hydrolysing) (EC 6.3.5.4), encoded by 1005532.3.716_11.peg.
- L-aspartate + ATP + Ammonium <=> ADP + L-asparagine + H+ + phosphate in the cytosol. L Aspartate ammonia ligase ADP forming, encoded by ECEC4436_RS07715.
- L-asparagine + H+ + Hydroxylamine <=> L-Aspartylhydroxamate + Ammonium in the cytosol. L-Asparagine:hydroxylamine gamma-aspartyltransferase, encoded by WP_000785835.1.
- L-asparagine + H2O => L-aspartate + Ammonium in the cytosol. L-Asparagine Amidohydrolase / Cyanoamino Acid Metabolism / Nitrogen Metabolism Ec:3.5.1.1 Ec:3.5.1.38, encoded by 1005532.3.2215_16.peg or 1005532.3.3665_15.peg.
- L-aspartate + ATP + Ammonium => AMP + L-asparagine + H+ + Diphosphate in the cytosol. asparagine synthetase (EC 6.3.1.1), encoded by 1005532.3.4565.peg.
- L-aspartate => Fumarate + Ammonium in the cytosol. L-aspartase (EC 4.3.1.1), encoded by ECEC4436_RS01680 or WP_000069437.1.
- 2-Oxoglutarate + L-aspartate <=> L-glutamate + Oxaloacetate in the cytosol. Aspartate Transaminase (EC 2.6.1.1), encoded by 1005532.3.1030.peg.
- threo-3-Hydroxy-L-aspartate <=> Ammonium + Oxaloacetate in the cytosol. threo-3-hydroxy-L-aspartate ammonia-lyase, encoded by ECEC4436_RS21640 or WP_000695037.1.

Genes: 1005532.3.1563.peg, 1005532.3.4883.peg, 1005532.3.1492_25.peg, 1005532.3.4778_26.peg, 1005532.3.3900_23.peg, 1005532.3.716_11.peg, 1005532.3.4565.peg, ECEC4436_RS07715, ECEC4436_RS01680, WP_000069437.1, 1005532.3.1030.peg, WP_001266908.1, ECEC4436_RS17805, WP_000785835.1, ECEC4436_RS14530, ECEC4436_RS21640, WP_000695037.1, 1005532.3.2215_16.peg, 1005532.3.3665_15.peg